Nicotinate and nicotinamide metabolism in an organism or community that the file does not name
Subsystem of S6_minglc_871_04-11-2021 (andreas-wagner-uzh/community-assembly-2022), a genome-scale metabolic model of an organism or community that the file does not name. It holds 8 reactions.
The model file names no subsystems; reactions are grouped by the subsystem or pathway that their identifiers have in BiGG, VMH, KEGG or MetaCyc, so a group may be only a fragment of its pathway.

reaction | equation | compartment | EC | gene rule | PMID
Nicotinamide-nucleotide:pyrophosphate | PPi + Nicotinamide ribonucleotide ⇌ PRPP + Nicotinamide | cytosol | - | - | -
Nicotinamide amidohydrolase | H2O + Nicotinamide → NH3 + Niacin | cytosol | - | - | -
Nicotinate D-ribonucleoside:orthophosphate ribosyltransferase | Phosphate + Nicotinate D-ribonucleoside ⇌ H+ + Niacin + Ribose 1-phosphate | cytosol | - | - | -
Deamino-NAD+ nucleotidohydrolase | H2O + dnad → AMP + Nicotinate ribonucleotide | cytosol | - | - | -
L-aspartate:NADP+ oxidoreductase (deaminating) | NADP + L-Aspartate → NADPH + H+ + iasp | cytosol | - | - | -
Nicotinamide ribonucleotide phosphohydrolase | H2O + H+ + Nicotinamide ribonucleotide → Phosphate + N-Ribosylnicotinamide | cytosol | - | - | -
6-hydroxynicotinate:O2 oxidoreductase | H2O + O2 + 6-Hydroxynicotinate → H2O2 + 2,6-Dihydroxynicotinate | cytosol | - | - | -
Deamido-NAD+:L-glutamine amido-ligase (AMP-forming) | H2O + ATP + L-Glutamine + dnad → NAD + PPi + AMP + L-Glutamate | cytosol | - | - | -